Lysine degradation - Paracoccus sp. AK26
KEGG pathway paak00310
Organism: Paracoccus sp. AK26 (Prokaryotes > Bacteria > Alphaproteobacteria > Paracoccus)
Derived from the reference map by orthology, which does not show that the pathway is active here.
Class: Metabolism > Amino acid metabolism

[Reactions]
5-Oxopentanoate <=> Glutarate. 5-Oxopentanoate + NAD+ + H2O <=> Glutarate + NADH + H+ (R02401, EC 1.2.1.20). Catalysed by succinate-semialdehyde dehydrogenase / glutarate-semialdehyde dehydrogenase: FIU66_12480, FIU66_03530.
(S)-2-Hydroxyglutarate => 2-Oxoglutarate. (S)-2-Hydroxyglutarate + Quinone <=> 2-Oxoglutarate + Hydroquinone (R12217, EC 1.1.5.13). Catalysed by (S)-2-hydroxyglutarate dehydrogenase: lhgO (FIU66_11720).
Glutaryl-CoA => Crotonoyl-CoA. Glutaryl-CoA + Electron-transferring flavoprotein <=> Crotonoyl-CoA + Reduced electron-transferring flavoprotein + CO2 (R02488, EC 1.3.8.6). Catalysed by glutaryl-CoA dehydrogenase: FIU66_13985.
Crotonoyl-CoA => (S)-3-Hydroxybutanoyl-CoA. (S)-3-Hydroxybutanoyl-CoA <=> Crotonoyl-CoA + H2O (R03026, EC 4.2.1.17). Catalysed by 3-hydroxyacyl-CoA dehydrogenase / enoyl-CoA hydratase / 3-hydroxybutyryl-CoA epimerase: FIU66_06480.
(S)-3-Hydroxybutanoyl-CoA <=> Acetoacetyl-CoA. (S)-3-Hydroxybutanoyl-CoA + NAD+ <=> Acetoacetyl-CoA + NADH + H+ (R01975, EC 1.1.1.35). Catalysed by 3-hydroxyacyl-CoA dehydrogenase / enoyl-CoA hydratase / 3-hydroxybutyryl-CoA epimerase: FIU66_06480.
Acetoacetyl-CoA => Acetyl-CoA. 2 Acetyl-CoA <=> CoA + Acetoacetyl-CoA (R00238, EC 2.3.1.9). Catalysed by acetyl-CoA C-acetyltransferase: FIU66_15685, FIU66_00310, FIU66_00795, FIU66_02500, FIU66_06490.
D-Lysine <=> 6-Amino-2-oxohexanoate (R13034). Catalysed by D-lysine oxidase: FIU66_08030.
Delta1-Piperideine-2-carboxylate => L-Pipecolate. L-Pipecolate + NADP+ <=> Delta1-Piperideine-2-carboxylate + NADPH + H+ (R02203, EC 1.5.1.21). Catalysed by delta1-piperideine-2-carboxylate reductase: FIU66_17615.
L-2-Aminoadipate 6-semialdehyde <=> L-2-Aminoadipate (R13037). Catalysed by L-aminoadipate-semialdehyde dehydrogenase: FIU66_17435.
2-Oxoadipate => (R)-2-Hydroxyglutarate. 2-Oxoadipate + Oxygen <=> (R)-2-Hydroxyglutarate + CO2 (R13011, EC 1.13.11.93). Catalysed by 2-oxoadipate dioxygenase/decarboxylase: FIU66_17445.
[Dihydrolipoyllysine-residue succinyltransferase] S-glutaryldihydrolipoyllysine => Glutaryl-CoA. Glutaryl-CoA + Enzyme N6-(dihydrolipoyl)lysine <=> CoA + [Dihydrolipoyllysine-residue succinyltransferase] S-glutaryldihydrolipoyllysine (R02571, EC 2.3.1.61). Catalysed by 2-oxoglutarate dehydrogenase E2 component (dihydrolipoamide succinyltransferase): odhB (FIU66_10085), FIU66_17415.
Enzyme N6-(dihydrolipoyl)lysine => Enzyme N6-(lipoyl)lysine. Enzyme N6-(dihydrolipoyl)lysine + NAD+ <=> Enzyme N6-(lipoyl)lysine + NADH + H+ (R07618, EC 1.8.1.4). Catalysed by dihydrolipoyl dehydrogenase: lpdA (FIU66_10100), lpdA (FIU66_03780), FIU66_07495.
L-Lysine => N6-(L-1,3-Dicarboxypropyl)-L-lysine. N6-(L-1,3-Dicarboxypropyl)-L-lysine + NAD+ + H2O <=> L-Lysine + 2-Oxoglutarate + NADH + H+ (R00715, EC 1.5.1.7). Catalysed by saccharopine dehydrogenase (NAD+, L-lysine forming): FIU66_12690.
D-Lysine <=> 6-Amino-2-oxohexanoate. D-Lysine + 2-Oxo acid <=> 6-Amino-2-oxohexanoate + D-Amino acid (R02851, EC 2.6.1.21). Catalysed by D-alanine transaminase: FIU66_06860.
4-Trimethylammoniobutanal => 4-Trimethylammoniobutanoate. 4-Trimethylammoniobutanal + NAD+ + H2O <=> 4-Trimethylammoniobutanoate + NADH + H+ (R03283, EC 1.2.1.3). Catalysed by aldehyde dehydrogenase (NAD+): FIU66_01540, FIU66_02895.
